One subsystem of Generic genome-scale metabolic model of Homo sapiens (WalhoutLab/eFPA), a genome-scale metabolic model of Homo sapiens: 50 reactions and 9 genes.

reaction | equation | compartment | EC | gene rule | PMID
HMR 3053 | 12,15,18,21-tetracosatetraenoyl-CoA + 11 CoA + 11 H2O + 11 NAD+ + 7 O2 → 12 acetyl-CoA + 11 H+ + 7 H2O2 + 11 NADH | peroxisome | - | - | -
HMR 3054 | (9Z,12Z,15Z,18Z,21Z)-tetracosapentaenoyl-CoA + 11 CoA + 11 H2O + 11 NAD+ + 6 O2 → 12 acetyl-CoA + 11 H+ + 6 H2O2 + 11 NADH | peroxisome | - | - | -
HMR 3055 | (9Z,12Z,15Z,18Z)-tetracosatetraenoyl-CoA + 11 CoA + 11 H2O + 11 NAD+ + 11 O2 → 12 acetyl-CoA + 3 H+ + 11 H2O2 + 11 NADH | peroxisome | - | - | -
Acyl Coenzyme A Oxidase | hexacosanoyl-CoA + O2 → (2E)-hexacosenoyl-CoA + H2O2 | peroxisome | 1.3.3.6 | ACOX3 or ACOX1 | 7876265, 17458872
Enoyl Coenzyme A Hydratase | (2E)-hexacosenoyl-CoA + H2O → 3-hydroxyhexacosanoyl-CoA | peroxisome | 4.2.1.17 | HADHA and EHHADH and ECI1 and ECI2 | 16385454, 8902629, 9089413
3-Hydroxyacyl Coenzyme A Dehydrogenase | 3-hydroxyhexacosanoyl-CoA + NAD+ → 3-oxohexacosanoyl-CoA + H+ + NADH | peroxisome | 1.1.1.35, 1.1.1.211 | ACAA1 and EHHADH and HSD17B4 | 16385454, 8902629, 9089413
HMR_3060 | 3-oxohexacosanoyl-CoA + CoA → acetyl-CoA + tetracosanoyl-CoA | peroxisome | 2.3.1.16 | ACAA1 and MYO5B | 1679347
Acyl Coenzyme A Oxidase | O2 + tetracosanoyl-CoA → (2E)-tetracosenoyl-CoA + H2O2 | peroxisome | 1.3.3.6 | ACOX3 or ACOX1 | -
Enoyl Coenzyme A Hydratase | (2E)-tetracosenoyl-CoA + H2O → 3-hydroxytetracosanoyl-CoA | peroxisome | 4.2.1.17 | HADHA and EHHADH and ECI1 and ECI2 | -
3-Hydroxyacyl Coenzyme A Dehydrogenase | 3-hydroxytetracosanoyl-CoA + NAD+ → 3-oxotetracosanoyl-CoA + H+ + NADH | peroxisome | 1.1.1.35, 1.1.1.211 | ACAA1 and EHHADH and HSD17B4 | -
Acetyl Coenzyme A C-Acyltransferase | 3-oxotetracosanoyl-CoA + CoA → acetyl-CoA + docosanoyl-CoA | peroxisome | 2.3.1.16 | ACAA1 and MYO5B | -
Acyl Coenzyme A Oxidase | docosanoyl-CoA + O2 → (2E)-docosenoyl-CoA + H2O2 | peroxisome | 1.3.3.6 | ACOX3 or ACOX1 | -
Enoyl Coenzyme A Hydratase | (2E)-docosenoyl-CoA + H2O → 3-hydroxydocosanoyl-CoA | peroxisome | 4.2.1.17 | HADHA and EHHADH and ECI1 and ECI2 | -
3-Hydroxyacyl Coenzyme A Dehydrogenase | 3-hydroxydocosanoyl-CoA + NAD+ → 3-oxodocosanoyl-CoA + H+ + NADH | peroxisome | 1.1.1.35, 1.1.1.211 | ACAA1 and EHHADH and HSD17B4 | -
Acetyl Coenzyme A C-Acyltransferase | 3-oxodocosanoyl-CoA + CoA → acetyl-CoA + eicosanoyl-CoA | peroxisome | 2.3.1.16 | ACAA1 and MYO5B | -
Acyl Coenzyme A Oxidase | eicosanoyl-CoA + O2 → (2E)-eicosenoyl-CoA + H2O2 | peroxisome | 1.3.3.6 | ACOX3 or ACOX1 | -
Enoyl Coenzyme A Hydratase | (2E)-eicosenoyl-CoA + H2O → 3-hydroxyeicosanoyl-CoA | peroxisome | 4.2.1.17 | HADHA and EHHADH and ECI1 and ECI2 | -
3-Hydroxyacyl Coenzyme A Dehydrogenase | 3-hydroxyeicosanoyl-CoA + NAD+ → 3-oxoeicosanoyl-CoA + H+ + NADH | peroxisome | 1.1.1.35, 1.1.1.211 | ACAA1 and EHHADH and HSD17B4 | -
Acetyl Coenzyme A C-Acyltransferase | 3-oxoeicosanoyl-CoA + CoA → acetyl-CoA + stearoyl-CoA | peroxisome | 2.3.1.16 | ACAA1 and MYO5B | -
HMR_3074 | O2 + stearoyl-CoA → (2E)-octadecenoyl-CoA + H2O2 | peroxisome | 1.3.3.6 | ACOX3 or ACOX1 | -
Enoyl Coenzyme A Hydratase | (2E)-octadecenoyl-CoA + H2O → 3-hydroxyoctadecanoyl-CoA | peroxisome | 4.2.1.17 | HADHA and EHHADH and ECI1 and ECI2 | -
3-Hydroxyacyl Coenzyme A Dehydrogenase | 3-hydroxyoctadecanoyl-CoA + NAD+ → 3-oxooctadecanoyl-CoA + H+ + NADH | peroxisome | 1.1.1.35, 1.1.1.211 | ACAA1 and EHHADH and HSD17B4 | -
HMR_3077 | 3-oxooctadecanoyl-CoA + CoA → acetyl-CoA + palmitoyl-CoA | peroxisome | 2.3.1.16 | ACAA1 and MYO5B | -
HMR_3078 | O2 + palmitoyl-CoA → (2E)-hexadecenoyl-CoA + H2O2 | peroxisome | 1.3.3.6 | ACOX3 or ACOX1 | 17603022, 6240978, 7876265
HMR_3079 | (2E)-hexadecenoyl-CoA + H2O → (S)-3-hydroxyhexadecanoyl-CoA | peroxisome | 4.2.1.17 | HADHA and EHHADH and ECI1 and ECI2 | 8012501, 8188243
HMR_3080 | (S)-3-hydroxyhexadecanoyl-CoA + NAD+ → 3-oxopalmitoyl-CoA + H+ + NADH | peroxisome | 1.1.1.35, 1.1.1.211 | ACAA1 and EHHADH and HSD17B4 | 10231530, 10329704, 1550553, 1651711, 7150615, 8188243, 8687463, 9553139
HMR_3081 | 3-oxopalmitoyl-CoA + CoA → acetyl-CoA + myristoyl-CoA | peroxisome | 2.3.1.16 | ACAA1 and MYO5B | 10706581, 1121274, 1679347, 3194209, 6378901, 8241273
HMR_3082 | myristoyl-CoA + O2 → (2E)-tetradecenoyl-CoA + H2O2 | peroxisome | 1.3.3.6 | ACOX3 or ACOX1 | 17603022, 6240978, 7876265
HMR_3083 | (2E)-tetradecenoyl-CoA + H2O → (S)-3-hydroxytetradecanoyl-CoA | peroxisome | 4.2.1.17 | HADHA and EHHADH and ECI1 and ECI2 | 8012501, 8188243
HMR_3084 | (S)-3-hydroxytetradecanoyl-CoA + NAD+ → 3-oxotetradecanoyl-CoA + H+ + NADH | peroxisome | 1.1.1.35, 1.1.1.211 | ACAA1 and EHHADH and HSD17B4 | 10231530, 10329704, 1550553, 1651711, 7150615, 8188243, 8687463, 9553139
HMR_3085 | 3-oxotetradecanoyl-CoA + CoA → acetyl-CoA + lauroyl-CoA | peroxisome | 2.3.1.16 | ACAA1 and MYO5B | 1121274, 1679347, 3194209, 6378901, 8241273
HMR_3086 | lauroyl-CoA + O2 → (2E)-dodecenoyl-CoA + H2O2 | peroxisome | 1.3.3.6 | ACOX3 or ACOX1 | 17603022, 6240978, 7876265
HMR_3087 | (2E)-dodecenoyl-CoA + H2O → (S)-3-hydroxydodecanoyl-CoA | peroxisome | 4.2.1.17 | HADHA and EHHADH and ECI1 and ECI2 | 8012501, 8188243
HMR_3088 | (S)-3-hydroxydodecanoyl-CoA + NAD+ → 3-oxododecanoyl-CoA + H+ + NADH | peroxisome | 1.1.1.35, 1.1.1.211 | ACAA1 and EHHADH and HSD17B4 | 10231530, 10329704, 1550553, 1651711, 7150615, 8188243, 8687463, 9553139
HMR_3089 | 3-oxododecanoyl-CoA + CoA → acetyl-CoA + decanoyl-CoA | peroxisome | 2.3.1.16 | ACAA1 and MYO5B | 1121274, 1679347, 3194209, 6378901, 8241273
HMR_3090 | decanoyl-CoA + O2 → (2E)-decenoyl-CoA + H2O2 | peroxisome | 1.3.3.6 | ACOX3 or ACOX1 | 17603022, 6240978, 7876265
HMR_3091 | (2E)-decenoyl-CoA + H2O → (S)-hydroxydecanoyl-CoA | peroxisome | 4.2.1.17 | HADHA and EHHADH and ECI1 and ECI2 | 8012501, 8188243
HMR_3092 | (S)-hydroxydecanoyl-CoA + NAD+ → 3-oxodecanoyl-CoA + H+ + NADH | peroxisome | 1.1.1.35, 1.1.1.211 | ACAA1 and EHHADH and HSD17B4 | 10231530, 10329704, 1550553, 1651711, 7150615, 8188243, 8687463, 9553139
HMR_3093 | 3-oxodecanoyl-CoA + CoA → acetyl-CoA + octanoyl-CoA | peroxisome | 2.3.1.16 | ACAA1 and MYO5B | 1121274, 1679347, 3194209, 6378901, 8241273
Acyl Coenzyme A Oxidase | O2 + octanoyl-CoA → (2E)-octenoyl-CoA + H2O2 | peroxisome | 1.3.3.6 | ACOX3 or ACOX1 | 13295225, 3597357
Enoyl Coenzyme A Hydratase | (2E)-octenoyl-CoA + H2O → (S)-hydroxyoctanoyl-CoA | peroxisome | 4.2.1.17 | HADHA and EHHADH and ECI1 and ECI2 | 8012501, 8188243, 13295248
3-Hydroxyacyl Coenzyme A Dehydrogenase | (S)-hydroxyoctanoyl-CoA + NAD+ → 3-oxooctanoyl-CoA + H+ + NADH | peroxisome | 1.1.1.35, 1.1.1.211 | ACAA1 and EHHADH and HSD17B4 | 10231530, 10329704, 1550553, 1651711, 7150615, 8188243, 8687463, 9553139
Acetyl Coenzyme A C-Acyltransferase | 3-oxooctanoyl-CoA + CoA → acetyl-CoA + hexanoyl-CoA | peroxisome | 2.3.1.16 | ACAA1 and MYO5B | 1121274, 1679347, 3194209, 6378901, 8241273, 1550553
Acyl Coenzyme A Oxidase | hexanoyl-CoA + O2 → (2E)-hexenoyl-CoA + H2O2 | peroxisome | 1.3.3.6 | ACOX3 or ACOX1 | 13295225, 3597357
Enoyl Coenzyme A Hydratase | (2E)-hexenoyl-CoA + H2O → (S)-hydroxyhexanoyl-CoA | peroxisome | 4.2.1.17 | HADHA and EHHADH and ECI1 and ECI2 | 8012501, 8188243
3-Hydroxyacyl Coenzyme A Dehydrogenase | (S)-hydroxyhexanoyl-CoA + NAD+ → 3-oxohexanoyl-CoA + H+ + NADH | peroxisome | 1.1.1.35, 1.1.1.211 | ACAA1 and EHHADH and HSD17B4 | 10231530, 10329704, 1550553, 1651711, 7150615, 8188243, 8687463, 9553139
Acetyl Coenzyme A C-Acyltransferase | 3-oxohexanoyl-CoA + CoA → acetyl-CoA + butyryl-CoA | peroxisome | 2.3.1.16 | ACAA1 and MYO5B | 10806397, 1121274, 1679347, 1735445, 1979337, 2048733, 3194209, 6378901, 8241273, 1550553
Acyl Coenzyme A Oxidase | butyryl-CoA + O2 → crotonyl-CoA + H2O2 | peroxisome | 1.3.3.6 | ACOX3 or ACOX1 | 13295225, 3597357
HMR_3103 | crotonyl-CoA + H2O → (S)-3-hydroxybutyryl-CoA | peroxisome | 4.2.1.17 | HADHA and EHHADH and ECI1 and ECI2 | 1735445, 8012501, 8188243, 13295248
HMR_3104 | (S)-3-hydroxybutyryl-CoA + NAD+ → acetoacetyl-CoA + H+ + NADH | peroxisome | 1.1.1.35, 1.1.1.211 | ACAA1 and EHHADH and HSD17B4 | 10231530, 10329704, 1651711, 1735445, 6773478, 7150615, 8188243, 8687463, 9553139

Subsystem: Beta oxidation of even-chain fatty acids (peroxisomal)